AGORA2 Lactobacillus kunkeei EFB6, a genome-scale metabolic model of Lactobacillus kunkeei EFB6: subsystems with one or two reactions
Reactions are grouped by the subsystem they have in other AGORA2 strains.

Benzoate degradation
1. 4-oxalocrotonate tautomerase (2HMCOXT), EC 5.3.2.6
   2-Hydroxymuconate <-> 4-Oxalocrotonate  (cytoplasm)
   Genes: LAKU_RS00230 or LAKU_RS06575
2. 4-carboxymuconolactone decarboxylase (CMLDC), EC 4.1.1.44
   2-Carboxy-2,5-dihydro-5-oxofuran-2-acetate + proton -> 5-Oxo-4,5-dihydrofuran-2-acetate + Carbon dioxide  (cytoplasm)
   Genes: LAKU_RS02075

Pentose and glucuronate interconversions
1. L-arabinitol:NADP oxidoreductase (ABTOXy), EC 1.1.1.21
   L-arabinitol + Nicotinamide adenine dinucleotide phosphate <-> L-arabinose + proton + Nicotinamide adenine dinucleotide phosphate - reduced  (cytoplasm)
   Genes: LAKU_RS02525 or LAKU_RS02040

Tryptophan metabolism
1. Acetyl Coenzyme A C-Acetyltransferase (ACACT1r), EC 2.3.1.9
   2 Acetyl-CoA <-> Acetoacetyl-CoA + Coenzyme A  (cytoplasm)
   Genes: LAKU_RS01280 or LAKU_RS01280

Butanoate metabolism
1. acetolactate decarboxylase (ACLDC), EC 4.1.1.5
   (S)-2-Acetolactate + proton -> (R)-Acetoin + Carbon dioxide  (cytoplasm)
   Genes: LAKU_RS07050
2. R R butanediol dehydrogenase (BTDD_RR), EC 1.1.1.4
   R R 2 3 Butanediol + Nicotinamide adenine dinucleotide <-> (R)-Acetoin + proton + Nicotinamide adenine dinucleotide - reduced  (cytoplasm)
   Genes: LAKU_RS01210

Urea cycle
1. Acetylornithine deacetylase, reversible (ACODAr), EC 3.5.1.14, 3.5.1.16
   N(2)-acetyl-L-ornithine + Water <-> Acetate + Ornithine  (cytoplasm)
   Genes: LAKU_RS05925
2. L-Glutamate 5-Semialdehyde Dehydratase (Spontaneous) (G5SADs)
   L-Glutamate 5-semialdehyde -> 1-Pyrroline-5-carboxylate + Water + proton  (cytoplasm)

Glutathione metabolism
1. Alanyl Aminopeptidase (Cys-Gly) (AMPTASECG), EC 3.4.11.1, 3.4.11.2, 3.4.11.23, 3.4.13.-, 3.4.13.18
   L-cysteinylglycine + Water -> L-cysteine + Glycine  (cytoplasm)
   Genes: LAKU_RS02395
2. glutathione disulfide reductase (GTHRD), EC 1.8.1.7
   2 Reduced glutathione + Nicotinamide adenine dinucleotide phosphate <-> Oxidized glutathione + proton + Nicotinamide adenine dinucleotide phosphate - reduced  (cytoplasm)

Respiration
1. ATP synthase (four protons for one ATP) (ATPS4), EC 3.6.3.14
   ADP [cytoplasm] + 4 proton [extracellular] + hydrogenphosphate [cytoplasm] -> ATP [cytoplasm] + Water [cytoplasm] + 3 proton [cytoplasm]
   Genes: unknown gene and (LAKU_RS05610 or LAKU_RS04730) and (LAKU_RS04745 or LAKU_RS05625) and unknown genes and (LAKU_RS05620 or LAKU_RS04740) and (LAKU_RS05615 or LAKU_RS04735) and unknown gene and (LAKU_RS05605 or LAKU_RS04725)

Biotin metabolism
1. biotin-carboxyl-carrier-protein:carbon-dioxide ligase (ADP-forming) (BTNCLi)
   Holocarboxylase (biotin covalent bound to Lys residue of apoC) + ATP + Bicarbonate -> ADP + Carboxybiotin-carboxyl-carrier protein + proton + hydrogenphosphate  (cytoplasm)
   Genes: LAKU_RS02575 and unknown gene and LAKU_RS02565 and unknown gene

Pyrimidine catabolism
1. DCMP Deaminase (DCMPDA), EC 3.5.4.12
   dCMP + Water + proton <-> dUMP + Ammonium  (cytoplasm)
   Genes: LAKU_RS04330
2. DUTP Diphosphatase (DUTPDP), EC 3.6.1.-, 3.6.1.23, 3.6.1.9
   dUTP + Water -> dUMP + proton + Diphosphate  (cytoplasm)
   Genes: LAKU_RS04645

Tetrahydrobiopterin metabolism
1. 6, 7-Dihydropteridine Reductase (DHPR), EC 1.5.1.34
   6,7-dihydrobiopterin + proton + Nicotinamide adenine dinucleotide - reduced -> Nicotinamide adenine dinucleotide + 5,6,7,8-tetrahydrobiopterin  (cytoplasm)
   Genes: LAKU_RS02600
2. NADPH:6, 7-Dihydropteridine Oxidoreductase Ec:1.5.1.34 (r0398)
   6,7-dihydrobiopterin + proton + Nicotinamide adenine dinucleotide phosphate - reduced -> Nicotinamide adenine dinucleotide phosphate + 5,6,7,8-tetrahydrobiopterin  (cytoplasm)
   Genes: LAKU_RS02600

Galactose metabolism
1. UTP-Glucose-1-Phosphate Uridylyltransferase (GALU), EC 2.7.7.9
   D-Glucose 1-phosphate + proton + UTP <-> Diphosphate + UDPglucose  (cytoplasm)
   Genes: LAKU_RS04190
2. UDPglucose 4-Epimerase (UDPG4E), EC 5.1.3.2
   UDPglucose <-> UDP-D-galactose(2-)  (cytoplasm)
   Genes: LAKU_RS02530

tRNA Charging
1. Glutamyl-tRNA synthetase (GLUTRS), EC 6.1.1.17
   ATP + L-glutamate + tRNA (Glu) -> AMP + L-Glutamyl-tRNA(Glu) + Diphosphate  (cytoplasm)
   Genes: LAKU_RS04630

Oxidative phosphorylation
1. Inorganic Diphosphatase (PPA), EC 3.6.1.1
   Water + Diphosphate -> proton + 2 hydrogenphosphate  (cytoplasm)
   Genes: LAKU_RS00440

Propanoate metabolism
1. Phosphate acetyltransferase (PTA2), EC 2.3.1.8
   hydrogenphosphate + Propanoyl-CoA -> Coenzyme A + Propanoyl phosphate  (cytoplasm)
   Genes: LAKU_RS04105
2. Propionate kinase (PPAKr), EC 2.7.2.1
   ADP + Propanoyl phosphate <-> ATP + Propionate  (cytoplasm)
   Genes: LAKU_RS02670

Plant polysaccharide degradation
1. sucrose hydrolyzing enzyme (SUCR), EC 3.2.1.26
   Water + Sucrose -> D-Fructose + D-glucose  (cytoplasm)

ROS detoxification
1. hydrogen peroxide reductase (thioredoxin) (THIORDXi), EC 1.11.1.7
   Hydrogen peroxide + Reduced thioredoxin -> 2 Water + Oxidized thioredoxin  (cytoplasm)
   Genes: LAKU_RS02745 or LAKU_RS01860
2. Hydrogen-Peroxide:Hydrogen-Peroxide Oxidoreductase Ec:1.11.1.6 (r0010)
   2 Hydrogen peroxide -> 2 Water + O2  (cytoplasm)
   Genes: LAKU_RS05510

Others
1. Peptide-methionine thioredoxin-disulfide S-oxidoreductase (TRDOXOX)
   Water + Peptide-L-methionine + Oxidized thioredoxin <-> Peptide-L-methionine (R)-S-oxide + Reduced thioredoxin  (cytoplasm)
   Genes: LAKU_RS00430

Sulfur metabolism
1. Thioredoxin reductase (EC 1.8.1.9) (TRDRr)
   proton + Nicotinamide adenine dinucleotide phosphate - reduced + Oxidized thioredoxin <-> Nicotinamide adenine dinucleotide phosphate + Reduced thioredoxin  (cytoplasm)
   Genes: LAKU_RS04185 or LAKU_RS01905

Tyrosine metabolism
1. Tyrosine Transaminase (TYRTA), EC 2.6.1.1, 2.6.1.5, 2.6.1.57, 2.6.1.9
   2-Oxoglutarate + L-tyrosine <-> 3-(4-hydroxyphenyl)pyruvate + L-glutamate  (cytoplasm)
   Genes: LAKU_RS01010 or LAKU_RS05910 or LAKU_RS06330 or LAKU_RS06765